Folate metabolism in Escherichia coli TW14425
Subsystem of AGORA2 Escherichia coli TW14425, a genome-scale metabolic model of Escherichia coli TW14425, version 2.01. It holds 24 reactions and 21 genes.

- chorismate + L-glutamine => 4-amino-4-deoxychorismate + L-glutamate in the cytosol. 4-amino-4-deoxychorismate synthase (EC 2.6.1.85), encoded by 913087.3.1462_21.peg or 913087.3.3996_22.peg.
- 4-amino-4-deoxychorismate => 4-Aminobenzoate + H+ + Pyruvate in the cytosol. 4-aminobenzoate synthase (EC 4.1.3.38), encoded by 913087.3.662.peg.
- 2-Amino-4-hydroxy-6-hydroxymethyl-7,8-dihydropteridine + 4-Aminobenzoate => Dihydropteroate + H2O in the cytosol. dihydropteroate synthase (EC 2.5.1.15), encoded by TW14425_RS0109240.
- ATP + Dihydropteroate + L-glutamate => ADP + 7,8-Dihydrofolate + H+ + phosphate in the cytosol. dihydrofolate synthase (EC 6.3.2.12), encoded by 913087.3.1292_11_19.peg.
- 7,8-Dihydrofolate + NADP+ <=> Folate + NADPH in the cytosol. dihydrofolate reductase (EC 1.5.1.3), encoded by TW14425_RS0116885 or (TW14425_RS0125655 or TW14425_RS0111150).
- 7,8-Dihydrofolate + H+ + NADPH <=> NADP+ + 5,6,7,8-Tetrahydrofolate in the cytosol. Dihydrofolate Reductase (EC 1.5.1.3), encoded by 913087.3.2236_12.peg or 913087.3.5110_12.peg.
- ATP + L-glutamate + 5,6,7,8-Tetrahydrofolate => ADP + H+ + phosphate + Tetrahydrofolyl-[Glu](2) in the cytosol. TetrahydrofolateL-glutamate gamma-ligase (ADP-forming) (EC 6.3.2.17), encoded by 913087.3.1292_11_19.peg.
- 2-Amino-4-hydroxy-6-hydroxymethyl-7,8-dihydropteridine diphosphate + 4-Aminobenzoate => Dihydropteroate + Diphosphate in the cytosol. dihydropteroate synthase (EC 2.5.1.15), encoded by 913087.3.1853.peg.
- 10-Formyltetrahydrofolate + ATP + 4 L-glutamate => 10-formyltetrahydrofolate-[Glu](5) + ADP + 3 H2O + H+ + phosphate in the cytosol. Folylpolyglutamate Synthetase (10Fthf) (EC 6.3.2.17), encoded by TW14425_RS0106445 and TW14425_RS0106445.
- 7,8-dihydroneopterin 3-triphosphate(4-) + 3 H2O => Dihydroneopterin + 2 H+ + 3 phosphate in the cytosol. alkaline phosphatase (Dihydroneopterin) (EC 3.1.3.1), encoded by TW14425_RS0108385.
- Dihydroneopterin => 2-Amino-4-hydroxy-6-hydroxymethyl-7,8-dihydropteridine + glycolaldehyde in the cytosol. dihydroneopterin aldolase (EC 4.1.2.25), encoded by 913087.3.2025_7.peg.
- 2-Amino-4-hydroxy-6-hydroxymethyl-7,8-dihydropteridine + ATP => 2-Amino-4-hydroxy-6-hydroxymethyl-7,8-dihydropteridine diphosphate + AMP + H+ in the cytosol. 2-amino-4-hydroxy-6-hydroxymethyldihydropteridine diphosphokinase (EC 2.7.6.3), encoded by 913087.3.3812.peg.
- meso-2,6-Diaminoheptanedioate + H2O + NADP+ <=> H+ + L-2-Amino-6-oxopimelate + NADPH + Ammonium in the cytosol. Meso-diaminopimelate D-dehydrogenase (EC 1.4.1.16), encoded by 913087.3.2732.peg.
- 7,8-dihydroneopterin 3-triphosphate(4-) + H2O => Dihydroneopterin monophosphate + H+ + Diphosphate in the cytosol. Dihydroneopterin triphosphate pyrophosphatase (EC 3.6.1.-), no gene assigned.
- Dihydroneopterin monophosphate + H2O => Dihydroneopterin + phosphate in the cytosol. Dihydroneopterin monophosphate dephosphorylase (EC 3.6.1.-), no gene assigned.
- 5-formyltetrahydrofolate(2-) + ATP => ADP + 5,10-Methenyltetrahydrofolate + phosphate in the cytosol. 5-Formethyltetrahydrofolate Cyclo-Ligase (EC 6.3.3.2), encoded by TW14425_RS0118635.
- H2O + 5,10-Methenyltetrahydrofolate <=> 10-Formyltetrahydrofolate + H+ in the cytosol. Methenyltetrahydrofolate Cyclohydrolase (EC 3.5.4.9), encoded by TW14425_RS0107685 and TW14425_RS0107685.
- 10-Formyltetrahydrofolate + H2O => Formate + H+ + 5,6,7,8-Tetrahydrofolate in the cytosol. formyltetrahydrofolate deformylase (EC 3.5.1.10), encoded by TW14425_RS0102505.
- 5,10-Methylenetetrahydrofolate + NADP+ <=> 5,10-Methenyltetrahydrofolate + NADPH in the cytosol. Methylenetetrahydrofolate Dehydrogenase (NADP) (EC 1.5.1.5), encoded by TW14425_RS0107685 and TW14425_RS0107685.
- 5-Methyltetrahydrofolate + NADP+ <=> 2 H+ + 5,10-Methylenetetrahydrofolate + NADPH in the cytosol. methylenetetrahydrofolate reductase NADPH2 (EC 1.5.1.20), encoded by TW14425_RS0121450.
- GTP + H2O => Formamidopyrimidine nucleoside triphosphate in the cytosol. GTP 7, 8-8, 9-Dihydrolase (EC 3.5.4.16), encoded by TW14425_RS0118165.
- Formamidopyrimidine nucleoside triphosphate + H2O => 2,5-Diaminopyrimidine nucleoside triphosphate + Formate + H+ in the cytosol. Formamidopyrimidine Nucleoside Triphosphate 7, 8-8, 9-Dihydrolase (EC 3.5.4.16), encoded by TW14425_RS0118165.
- 2,5-Diaminopyrimidine nucleoside triphosphate => 2,5-Diamino-6-(5-triphosphoryl-3,4-trihydroxy-2-oxopentyl)- amino-4-oxopyrimidine in the cytosol. GTP 7, 8-8, 9-Dihydrolase (EC 3.5.4.16), encoded by TW14425_RS0118165.
- 7,8-dihydroneopterin 3-triphosphate(4-) + H2O => 2,5-Diamino-6-(5-triphosphoryl-3,4-trihydroxy-2-oxopentyl)- amino-4-oxopyrimidine in the cytosol. 2-Amino-4-Hydroxy-6- (Erythro-1, 2, 3-Trihydroxypropyl) Dihydropteridine Triphosphate 7, 8-8, 9-Dihydrolase (EC 3.5.4.16), encoded by TW14425_RS0118165.

Genes: 913087.3.662.peg, 913087.3.1462_21.peg, 913087.3.3996_22.peg, TW14425_RS0108385, 913087.3.2732.peg, TW14425_RS0116885, TW14425_RS0125655, TW14425_RS0111150, 913087.3.2236_12.peg, 913087.3.5110_12.peg, 913087.3.1292_11_19.peg, 913087.3.2025_7.peg, TW14425_RS0109240, 913087.3.1853.peg, TW14425_RS0106445, TW14425_RS0118635, TW14425_RS0102505, 913087.3.3812.peg, TW14425_RS0121450, TW14425_RS0107685, TW14425_RS0118165